Mus musculus (SchroederLabWSU/ecMMU1868-TPS): Nucleotide interconversion
Organism: Mus musculus
165 reactions and 114 genes.

1. Adenylate kinase  mitochondrial, EC 2.7.4.3
   Adenosine Monophosphate + Adenosine Triphosphate <-> 2 Adenosine Diphosphate  (mitochondrion)
   Genes: Ak4 or Ak2

2. Adenylate cyclase, EC 4.6.1.1
   Adenosine Triphosphate -> 3,5-Cyclic Adenosine Monophosphate + Diphosphate  (cytoplasm)
   Genes: Adcy6 or Adcy10 or Adcy3 or Adcy8 or Adcy2 or Adcy7 or Adcy1 or Adcy4 or Adcy9 or Adcy5

3. 3',5'-cyclic-nucleotide phosphodiesterase, EC 3.1.4.17, 3.1.4.53
   3,5-Cyclic Adenosine Monophosphate + Water -> Adenosine Monophosphate + Proton  (cytoplasm)
   Genes: Pde3a or Pde4b or Pde8a or Pde1b or Pde7a or Pde4c or Pde1c or Pde4d or Pde1a or Pde3b or Pde10a or Pde4a or Pde2a or Pde7b or Pde11a or Pde8b

4. Adenosine kinase, mitochondria, EC 2.7.1.20, 2.7.1.74
   Adenosine + Adenosine Triphosphate -> Adenosine Diphosphate + Adenosine Monophosphate + Proton  (mitochondrion)

5. ADPmannose diphosphatase, EC 3.6.1.21
   Adenosine-5'-Diphosphate-D-Mannose + Water -> Adenosine Monophosphate + 2 Proton + D-Mannose 1-Phosphate  (cytoplasm)
   Genes: Nudt5

6. Adenosine monophosphate deaminase, EC 3.5.4.17, 3.5.4.6
   Adenosine Monophosphate + Water + Proton -> Inosine-5'-Monophosphate + Ammonium  (cytoplasm)
   Genes: Ampd2 or Ampd1 or Ampd3

7. GMP reductase, EC 1.7.1.7
   Guanosine-5'-Monophosphate + 2 Proton + Nicotinamide Adenine Dinucleotide Phosphate - Reduced <-> Inosine-5'-Monophosphate + Nicotinamide Adenine Dinucleotide Phosphate + Ammonium  (cytoplasm)
   Genes: Gmpr or Gmpr2

8. Adenylosuccinate synthase, EC 6.3.4.4
   L-Aspartate + Guanosine-5'-Triphosphate + Inosine-5'-Monophosphate -> N6-(1,2-Dicarboxyethyl)-Adenosine Monophosphate + Guanosine-5'-Diphosphate + 2 Proton + Orthophosphate  (cytoplasm)
   Genes: Adss2 or Adss1

9. Adenylsuccinate lyase, EC 4.3.2.2
   N6-(1,2-Dicarboxyethyl)-Adenosine Monophosphate -> Adenosine Monophosphate + Fumarate  (cytoplasm)
   Genes: Adsl

10. Adentylate kinase (GTP), EC 2.7.4.10, 2.7.4.4
   Adenosine Monophosphate + Guanosine-5'-Triphosphate <-> Adenosine Diphosphate + Guanosine-5'-Diphosphate  (cytoplasm)
   Genes: Ak5

11. Cytidylate kinase (CMP)(GTP)
   Cytidine 5'-Monophosphate + Guanosine-5'-Triphosphate <-> Cytidine-5'-DIphosphate + Guanosine-5'-Diphosphate  (cytoplasm)
   Genes: Ak5

12. Cytidylate kinase (CMP,dGTP)
   Cytidine 5'-Monophosphate + Deoxyguanosine-5'-Triphosphate <-> Cytidine-5'-DIphosphate + Deoxyguanosine-5'-Diphosphate  (cytoplasm)
   Genes: Cmpk1

13. Adenylate kinase
   Cytidine-5'-Triphosphate + Deoxycytidylic Acid <-> Cytidine-5'-DIphosphate + Deoxycytidine-5'-Diphosphate  (cytoplasm)
   Genes: Cmpk1

14. Adenylate kinase
   Cytidine 5'-Monophosphate + Cytidine-5'-Triphosphate <-> 2 Cytidine-5'-DIphosphate  (cytoplasm)
   Genes: Cmpk1

15. Cytidylate kinase (CMP,UTP)
   Cytidine 5'-Monophosphate + Uridine-5'-TrIphosphate <-> Cytidine-5'-DIphosphate + Uridine Diphosphate  (cytoplasm)
   Genes: Cmpk1

16. Cytidylate kinase (CMP,dATP)
   Cytidine 5'-Monophosphate + Deoxyadenosine Triphosphate <-> Cytidine-5'-DIphosphate + Deoxyadenosine Diphosphate  (cytoplasm)
   Genes: Cmpk1

17. Cytidylate kinase (CMP,dCTP)
   Cytidine 5'-Monophosphate + Deoxycytidine-5'-Triphosphate <-> Cytidine-5'-DIphosphate + Deoxycytidine-5'-Diphosphate  (cytoplasm)
   Genes: Cmpk1

18. UMP kinase (CTP)
   Cytidine-5'-Triphosphate + Uridine-5'-Monophosphate <-> Cytidine-5'-DIphosphate + Uridine Diphosphate  (cytoplasm)
   Genes: Cmpk1

19. Nucleoside-diphosphate kinase (ATP:CDP), EC 2.7.4.6
   Adenosine Triphosphate + Cytidine-5'-DIphosphate <-> Adenosine Diphosphate + Cytidine-5'-Triphosphate  (cytoplasm)
   Genes: Nme3 or (Nme2 and Nme1) or Nme6 or Nme7

20. Ribonucleoside triphosphate reductase  CTP, EC 1.17.4.2
   Cytidine-5'-Triphosphate + Reduced Thioredoxin <-> Deoxycytidine-5'-Triphosphate + Water + Oxidized Thioredoxin  (cytoplasm)
   Genes: Rrm2b and Rrm1 and Rrm2

21. Cytidylate kinase (dCMP,dCTP)
   Deoxycytidylic Acid + Deoxycytidine-5'-Triphosphate <-> 2 Deoxycytidine-5'-Diphosphate  (cytoplasm)
   Genes: Cmpk1

22. Cytidylate kinase (dCMP,dGTP)
   Deoxycytidylic Acid + Deoxyguanosine-5'-Triphosphate <-> Deoxycytidine-5'-Diphosphate + Deoxyguanosine-5'-Diphosphate  (cytoplasm)
   Genes: Cmpk1

23. Cytidylate kinase (dCMP,dATP)
   Deoxyadenosine Triphosphate + Deoxycytidylic Acid <-> Deoxyadenosine Diphosphate + Deoxycytidine-5'-Diphosphate  (cytoplasm)
   Genes: Cmpk1

24. Adenylate kinase (d form)
   Deoxyadenosine Monophosphate + Deoxyadenosine Triphosphate <-> 2 Deoxyadenosine Diphosphate  (cytoplasm)
   Genes: Ak5

25. UMP kinase (dATP)
   Deoxyadenosine Triphosphate + Uridine-5'-Monophosphate <-> Deoxyadenosine Diphosphate + Uridine Diphosphate  (cytoplasm)
   Genes: Cmpk1

26. Nucleoside-diphosphate kinase (ATP:dADP), EC 2.7.4.6
   Adenosine Triphosphate + Deoxyadenosine Diphosphate <-> Adenosine Diphosphate + Deoxyadenosine Triphosphate  (cytoplasm)
   Genes: Nme3 or (Nme2 and Nme1) or Nme6 or Nme7

27. Deoxyadenylate kinase, EC 2.7.4.11, 2.7.4.13, 2.7.4.3
   Adenosine Triphosphate + Deoxyadenosine Monophosphate <-> Adenosine Diphosphate + Deoxyadenosine Diphosphate  (cytoplasm)
   Genes: Ak2 or Ak1 or Ak7 or Ak5 or Ak4

28. Cytidylate kinase (dCMP,UTP)
   Deoxycytidylic Acid + Uridine-5'-TrIphosphate <-> Deoxycytidine-5'-Diphosphate + Uridine Diphosphate  (cytoplasm)
   Genes: Cmpk1

29. Cytidylate kinase (dCMP)(GTP)
   Deoxycytidylic Acid + Guanosine-5'-Triphosphate <-> Deoxycytidine-5'-Diphosphate + Guanosine-5'-Diphosphate  (cytoplasm)
   Genes: Ak5

30. Nucleoside-diphosphatase (dCDP), EC 3.6.1.12, 3.6.1.6
   Deoxycytidine-5'-Diphosphate + Water -> Deoxycytidylic Acid + Proton + Orthophosphate  (cytoplasm)
   Genes: Dctpp1

31. Cytidylate kinase (dCMP), EC 2.7.4.13, 2.7.4.14, 2.7.4.25
   Adenosine Triphosphate + Deoxycytidylic Acid <-> Adenosine Diphosphate + Deoxycytidine-5'-Diphosphate  (cytoplasm)
   Genes: Cmpk1

32. UMP kinase (dCTP)
   Deoxycytidine-5'-Triphosphate + Uridine-5'-Monophosphate <-> Deoxycytidine-5'-Diphosphate + Uridine Diphosphate  (cytoplasm)
   Genes: Cmpk1

33. Nucleoside-diphosphate kinase (ATP:dCDP), EC 2.7.4.6
   Adenosine Triphosphate + Deoxycytidine-5'-Diphosphate <-> Adenosine Diphosphate + Deoxycytidine-5'-Triphosphate  (cytoplasm)
   Genes: Nme3 or (Nme2 and Nme1) or Nme6 or Nme7

34. UMP kinase (UTP)
   Uridine-5'-Monophosphate + Uridine-5'-TrIphosphate <-> 2 Uridine Diphosphate  (cytoplasm)
   Genes: Cmpk1

35. UMP kinase (GTP)
   Guanosine-5'-Triphosphate + Uridine-5'-Monophosphate <-> Guanosine-5'-Diphosphate + Uridine Diphosphate  (cytoplasm)
   Genes: Cmpk1

36. Guanylate kinase (GMP:ATP), EC 2.7.4.8
   Adenosine Triphosphate + Guanosine-5'-Monophosphate <-> Adenosine Diphosphate + Guanosine-5'-Diphosphate  (cytoplasm)
   Genes: Guk1

37. Nucleoside-diphosphate kinase (ATP:GDP), EC 2.7.4.6
   Adenosine Triphosphate + Guanosine-5'-Diphosphate <-> Adenosine Diphosphate + Guanosine-5'-Triphosphate  (cytoplasm)
   Genes: Nme3 or (Nme2 and Nme1) or Nme6 or Nme7

38. Guanylate cyclase, EC 4.6.1.1, 4.6.1.2
   Guanosine-5'-Triphosphate -> 3,5-Cyclic Guanosine Monophosphate + Diphosphate  (cytoplasm)
   Genes: (Gucy1a2 and Gucy1b1) or Npr2 or Gucy2f or Gucy2c or Npr1 or Gucy2e or (Gucy1a1 and Gucy1b1)

39. 3',5'-cyclic-nucleotide phosphodiesterase, EC 3.1.4.17, 3.1.4.35
   3,5-Cyclic Guanosine Monophosphate + Water -> Guanosine-5'-Monophosphate + Proton  (cytoplasm)
   Genes: Pde3a or Pde6c or Pde9a or Pde11a or Pde1a or Pde5a or Pde10a or (Pde6a and Pde6b and Pde6h) or Pde3b or Pde1c or Pde2a or Pde1b or (Pde6a and Pde6c and Pde6b and Pde6d and Pde6g)

40. 5'-nucleotidase (GMP), EC 3.1.3.5
   Guanosine-5'-Monophosphate + Water -> Guanosine + Orthophosphate  (cytoplasm)
   Genes: Nt5c2 or Nt5c1a or Nt5c3 or Nt5e or Nt5c1b

41. Guanosine aminohydrolase EC:3.5.4.15
   Guanosine + Water + Proton <-> Ammonium + Xanthosine  (cytoplasm)

42. Purine-nucleoside phosphorylase (Xanthosine), EC 2.4.2.-, 2.4.2.1
   Orthophosphate + Xanthosine <-> Alpha-D-Ribose 1-Phosphate + Xanthine  (cytoplasm)
   Genes: Pnp2 or Pnp

43. Purine-nucleoside phosphorylase (Adenosine), EC 2.4.2.1
   Adenosine + Orthophosphate <-> Adenine + Alpha-D-Ribose 1-Phosphate  (cytoplasm)
   Genes: Pnp2 or Pnp

44. Hypoxanthine dehydrogenase, EC 1.17.1.4
   Water + Hypoxanthine + Nicotinamide Adenine Dinucleotide <-> Proton + Nicotinamide Adenine Dinucleotide - Reduced + Xanthine  (cytoplasm)
   Genes: Xdh

45. Ribonucleoside triphosphate reductase  GTP, EC 1.17.4.2
   Guanosine-5'-Triphosphate + Reduced Thioredoxin <-> Deoxyguanosine-5'-Triphosphate + Water + Oxidized Thioredoxin  (cytoplasm)
   Genes: Rrm2b and Rrm1 and Rrm2

46. UMP kinase (dGTP)
   Deoxyguanosine-5'-Triphosphate + Uridine-5'-Monophosphate <-> Deoxyguanosine-5'-Diphosphate + Uridine Diphosphate  (cytoplasm)
   Genes: Cmpk1

47. Deoxyguanylate kinase (dGMP:ATP), EC 2.7.4.12, 2.7.4.13, 2.7.4.8
   Adenosine Triphosphate + Dgmp <-> Adenosine Diphosphate + Deoxyguanosine-5'-Diphosphate  (cytoplasm)
   Genes: Guk1

48. Nucleoside-diphosphate kinase (ATP:dGDP), EC 2.7.4.6
   Adenosine Triphosphate + Deoxyguanosine-5'-Diphosphate <-> Adenosine Diphosphate + Deoxyguanosine-5'-Triphosphate  (cytoplasm)
   Genes: Nme3 or (Nme2 and Nme1) or Nme6 or Nme7

49. Nucleoside-diphosphate kinase (ATP:UDP), EC 2.7.4.6
   Adenosine Triphosphate + Uridine Diphosphate <-> Adenosine Diphosphate + Uridine-5'-TrIphosphate  (cytoplasm)
   Genes: Nme3 or (Nme2 and Nme1) or Nme6 or Nme7

50. Ribonucleoside triphosphate reductase  UTP, EC 1.17.4.2
   Reduced Thioredoxin + Uridine-5'-TrIphosphate <-> Deoxyuridine-5'-Triphosphate + Water + Oxidized Thioredoxin  (cytoplasm)
   Genes: Rrm2b and Rrm1 and Rrm2

51. DUTP:cytidine 5'-phosphotransferase, EC 2.7.1.48
   Cytidine + Deoxyuridine-5'-Triphosphate <-> Cytidine 5'-Monophosphate + Deoxyuridine-5'-Diphosphate + Proton  (cytoplasm)
   Genes: Uck1 or Uck2

52. Cytidylate kinase (CMP), EC 2.7.4.14, 2.7.4.25
   Adenosine Triphosphate + Cytidine 5'-Monophosphate <-> Adenosine Diphosphate + Cytidine-5'-DIphosphate  (cytoplasm)
   Genes: Cmpk1

53. Ribonucleoside-diphosphate reductase (CDP), EC 1.17.4.1
   Cytidine-5'-DIphosphate + Reduced Thioredoxin -> Deoxycytidine-5'-Diphosphate + Water + Oxidized Thioredoxin  (cytoplasm)
   Genes: (Rrm1 and Rrm2) or Rrm2b

54. Thioredoxin reductase (NADPH), EC 1.6.4.5, 1.8.1.9
   Proton + Nicotinamide Adenine Dinucleotide Phosphate - Reduced + Oxidized Thioredoxin -> Nicotinamide Adenine Dinucleotide Phosphate + Reduced Thioredoxin  (cytoplasm)
   Genes: Txnrd1

55. Ribonucleoside triphosphate reductase  ATP, EC 1.17.4.2
   Adenosine Triphosphate + Reduced Thioredoxin -> Deoxyadenosine Triphosphate + Water + Oxidized Thioredoxin  (cytoplasm)
   Genes: Rrm2b and Rrm1 and Rrm2

56. Ribonucleoside-diphosphate reductase (ADP), EC 1.17.4.1
   Adenosine Diphosphate + Reduced Thioredoxin -> Deoxyadenosine Diphosphate + Water + Oxidized Thioredoxin  (cytoplasm)
   Genes: (Rrm1 and Rrm2) or Rrm2b

57. Ribonucleoside-diphosphate reductase (GDP), EC 1.17.4.1
   Guanosine-5'-Diphosphate + Reduced Thioredoxin -> Deoxyguanosine-5'-Diphosphate + Water + Oxidized Thioredoxin  (cytoplasm)
   Genes: (Rrm1 and Rrm2) or Rrm2b

58. Ribonucleoside-diphosphate reductase (UDP), EC 1.17.4.1
   Reduced Thioredoxin + Uridine Diphosphate -> Deoxyuridine-5'-Diphosphate + Water + Oxidized Thioredoxin  (cytoplasm)
   Genes: (Rrm1 and Rrm2) or Rrm2b

59. Nucleoside-diphosphatase (dUDP), EC 3.6.1.23
   Deoxyuridine-5'-Diphosphate + Water -> Deoxyuridine-5'-Monophosphate + Proton + Orthophosphate  (cytoplasm)
   Genes: Dtymk

60. Uridylate kinase (dUMP), EC 2.7.4.13, 2.7.4.4, 2.7.4.9
   Adenosine Triphosphate + Deoxyuridine-5'-Monophosphate <-> Adenosine Diphosphate + Deoxyuridine-5'-Diphosphate  (cytoplasm)

61. DUTP:uridine 5'-phosphotransferase, EC 2.7.1.48
   Deoxyuridine-5'-Triphosphate + Uridine <-> Deoxyuridine-5'-Diphosphate + Proton + Uridine-5'-Monophosphate  (cytoplasm)
   Genes: Uck1 or Uck2 or Uckl1

62. Nucleoside-diphosphate kinase (ATP:dUDP), EC 2.7.4.6
   Adenosine Triphosphate + Deoxyuridine-5'-Diphosphate <-> Adenosine Diphosphate + Deoxyuridine-5'-Triphosphate  (cytoplasm)
   Genes: Nme3 or (Nme2 and Nme1) or Nme6 or Nme7

63. UMP kinase, EC 2.7.4.14, 2.7.4.22, 2.7.4.4
   Adenosine Triphosphate + Uridine-5'-Monophosphate <-> Adenosine Diphosphate + Uridine Diphosphate  (cytoplasm)
   Genes: Cmpk1

64. Thymidylate synthase, EC 2.1.1.45
   Deoxyuridine-5'-Monophosphate + 5,10-Methylenetetrahydrofolate -> 7,8-Dihydrofolate + Deoxythymidine-5'-Phosphate  (cytoplasm)
   Genes: Tyms

65. DTMP kinase, EC 2.7.4.12, 2.7.4.13, 2.7.4.9
   Adenosine Triphosphate + Deoxythymidine-5'-Phosphate -> Adenosine Diphosphate + Deoxythymidine-5'-Diphosphate  (cytoplasm)
   Genes: Dtymk

66. Nucleoside-diphosphate kinase (ATP:dTDP), EC 2.7.4.6
   Adenosine Triphosphate + Deoxythymidine-5'-Diphosphate <-> Adenosine Diphosphate + Deoxythymidine-5'-Triphosphate  (cytoplasm)
   Genes: Nme3 or (Nme2 and Nme1) or Nme6 or Nme7

67. CTP synthase  NH3, EC 6.3.4.2
   Adenosine Triphosphate + Ammonium + Uridine-5'-TrIphosphate -> Adenosine Diphosphate + Cytidine-5'-Triphosphate + 2 Proton + Orthophosphate  (cytoplasm)
   Genes: Ctps1 or Ctps2

68. IMP dehydrogenase, EC 1.1.1.205
   Water + Inosine-5'-Monophosphate + Nicotinamide Adenine Dinucleotide -> Proton + Nicotinamide Adenine Dinucleotide - Reduced + Xanthylic Acid  (cytoplasm)
   Genes: Impdh1 or Impdh2

69. GMP synthase, EC 6.3.5.2
   Adenosine Triphosphate + L-Glutamine + Water + Xanthylic Acid -> Adenosine Monophosphate + L-Glutamate + Guanosine-5'-Monophosphate + 2 Proton + Diphosphate  (cytoplasm)
   Genes: Gmps

70. 5'-nucleotidase (XMP), EC 3.1.3.5
   Water + Xanthylic Acid -> Orthophosphate + Xanthosine  (cytoplasm)
   Genes: Nt5c2 or Nt5c or Nt5c1b or Nt5c1a or Nt5c3 or Nt5e

71. ATP diphosphohydrolase, EC 3.6.1.5
   Adenosine Triphosphate + 2 Water -> Adenosine Monophosphate + 2 Proton + 2 Orthophosphate  (extracellular)
   Genes: Entpd2 or Entpd1 or Entpd3 or Entpd6 or Entpd5

72. ATP diphosphohydrolase, EC 3.1.3.2, 3.6.1.15, 3.6.1.5, 3.6.1.53, 3.6.1.9
   Adenosine Diphosphate + Water -> Adenosine Monophosphate + Proton + Orthophosphate  (extracellular)
   Genes: Entpd2 or Entpd1 or Entpd3 or Entpd6 or Entpd5 or Entpd8

73. ATP:cytidine 5'-phosphotransferase, EC 2.7.1.213, 2.7.1.48
   Adenosine Triphosphate + Cytidine -> Adenosine Diphosphate + Cytidine 5'-Monophosphate + Proton  (cytoplasm)
   Genes: Uck2 or Uck1

74. Cytidine kinase (ATP), mitochondrial, EC 2.7.1.213, 2.7.1.48
   Adenosine Triphosphate + Cytidine -> Adenosine Diphosphate + Cytidine 5'-Monophosphate + Proton  (mitochondrion)

75. Cytidylate kinase (CMP),mitochondrial, EC 2.7.4.14, 2.7.4.25
   Adenosine Triphosphate + Cytidine 5'-Monophosphate <-> Adenosine Diphosphate + Cytidine-5'-DIphosphate  (mitochondrion)
   Genes: Cmpk2

76. ATP:CDP phosphotransferase, mitochondria, EC 2.7.4.6
   Adenosine Triphosphate + Cytidine-5'-DIphosphate <-> Adenosine Diphosphate + Cytidine-5'-Triphosphate  (mitochondrion)
   Genes: Nme4 or Nme6

77. Cytidine deaminase, nuclear, EC 3.5.4.5
   Cytidine + Water + Proton -> Ammonium + Uridine  (nucleus)
   Genes: Aicda

78. Cytidylate kinase (CMP),nuclear, EC 2.7.4.14, 2.7.4.25
   Adenosine Triphosphate + Cytidine 5'-Monophosphate <-> Adenosine Diphosphate + Cytidine-5'-DIphosphate  (nucleus)
   Genes: Cmpk1

79. Cytidylate kinase (CMP,dGTP),nuclear
   Cytidine 5'-Monophosphate + Deoxyguanosine-5'-Triphosphate <-> Cytidine-5'-DIphosphate + Deoxyguanosine-5'-Diphosphate  (nucleus)
   Genes: Cmpk1

80. Cytidylate kinase (dCMP,CTP),nuclear
   Cytidine-5'-Triphosphate + Deoxycytidylic Acid <-> Cytidine-5'-DIphosphate + Deoxycytidine-5'-Diphosphate  (nucleus)
   Genes: Cmpk1

81. Cytidylate kinase (CMP),nuclear
   Cytidine 5'-Monophosphate + Guanosine-5'-Triphosphate <-> Cytidine-5'-DIphosphate + Guanosine-5'-Diphosphate  (nucleus)
   Genes: Cmpk1

82. Cytidylate kinase (CMP,CTP),nuclear
   Cytidine 5'-Monophosphate + Cytidine-5'-Triphosphate <-> 2 Cytidine-5'-DIphosphate  (nucleus)
   Genes: Cmpk1

83. Cytidylate kinase (CMP,UTP),nuclear
   Cytidine 5'-Monophosphate + Uridine-5'-TrIphosphate <-> Cytidine-5'-DIphosphate + Uridine Diphosphate  (nucleus)
   Genes: Cmpk1

84. Cytidylate kinase (CMP,dATP),nuclear
   Cytidine 5'-Monophosphate + Deoxyadenosine Triphosphate <-> Cytidine-5'-DIphosphate + Deoxyadenosine Diphosphate  (nucleus)
   Genes: Cmpk1

85. Cytidylate kinase (CMP,dCTP),nuclear
   Cytidine 5'-Monophosphate + Deoxycytidine-5'-Triphosphate <-> Cytidine-5'-DIphosphate + Deoxycytidine-5'-Diphosphate  (nucleus)
   Genes: Cmpk1

86. Nucleoside-diphosphate kinase (ATP:CDP),nuclear, EC 2.7.4.6
   Adenosine Triphosphate + Cytidine-5'-DIphosphate <-> Adenosine Diphosphate + Cytidine-5'-Triphosphate  (nucleus)
   Genes: (Nme2 and Nme1) or (Nme1 and Nme2)

87. UMP kinase (CTP),nuclear
   Cytidine-5'-Triphosphate + Uridine-5'-Monophosphate <-> Cytidine-5'-DIphosphate + Uridine Diphosphate  (nucleus)
   Genes: Cmpk1

88. Cytidylate kinase (dCMP,CTP),nuclear
   Deoxycytidylic Acid + Uridine-5'-TrIphosphate <-> Deoxycytidine-5'-Diphosphate + Uridine Diphosphate  (nucleus)
   Genes: Cmpk1

89. Cytidylate kinase (dCMP,dGTP),nuclear
   Deoxycytidylic Acid + Deoxyguanosine-5'-Triphosphate <-> Deoxycytidine-5'-Diphosphate + Deoxyguanosine-5'-Diphosphate  (nucleus)
   Genes: Cmpk1

90. Cytidylate kinase (dCMP,dCTP),nuclear
   Deoxycytidylic Acid + Deoxycytidine-5'-Triphosphate <-> 2 Deoxycytidine-5'-Diphosphate  (nucleus)
   Genes: Cmpk1

91. Cytidylate kinase (dCMP,dATP),nuclear
   Deoxyadenosine Triphosphate + Deoxycytidylic Acid <-> Deoxyadenosine Diphosphate + Deoxycytidine-5'-Diphosphate  (nucleus)
   Genes: Cmpk1

92. Nucleoside-diphosphate kinase (ATP:dADP), nuclear, EC 2.7.4.6
   Adenosine Triphosphate + Deoxyadenosine Diphosphate <-> Adenosine Diphosphate + Deoxyadenosine Triphosphate  (nucleus)
   Genes: (Nme2 and Nme1) or (Nme1 and Nme2)

93. UMP kinase (dATP),nuclear
   Deoxyadenosine Triphosphate + Uridine-5'-Monophosphate <-> Deoxyadenosine Diphosphate + Uridine Diphosphate  (nucleus)
   Genes: Cmpk1

94. Deoxycytidine kinase, nuclear (UTP), EC 2.7.1.74
   Deoxycytidine + Uridine-5'-TrIphosphate <-> Deoxycytidylic Acid + Proton + Uridine Diphosphate  (nucleus)
   Genes: Dck

95. Cytidylate kinase (dCMP),nuclear, EC 2.7.4.13, 2.7.4.14, 2.7.4.25
   Adenosine Triphosphate + Deoxycytidylic Acid <-> Adenosine Diphosphate + Deoxycytidine-5'-Diphosphate  (nucleus)
   Genes: Cmpk1

96. Cytidylate kinase (dCMP,GTP),nuclear
   Deoxycytidylic Acid + Guanosine-5'-Triphosphate <-> Deoxycytidine-5'-Diphosphate + Guanosine-5'-Diphosphate  (nucleus)
   Genes: Cmpk1

97. Nucleoside-diphosphate kinase (ATP:dCDP), nuclear, EC 2.7.4.6
   Adenosine Triphosphate + Deoxycytidine-5'-Diphosphate <-> Adenosine Diphosphate + Deoxycytidine-5'-Triphosphate  (nucleus)
   Genes: (Nme2 and Nme1) or (Nme1 and Nme2)

98. UMP kinase (dCTP),nuclear
   Deoxycytidine-5'-Triphosphate + Uridine-5'-Monophosphate <-> Deoxycytidine-5'-Diphosphate + Uridine Diphosphate  (nucleus)
   Genes: Cmpk1

99. Nucleoside-diphosphate kinase (ATP:UDP), nuclear, EC 2.7.4.6
   Adenosine Triphosphate + Uridine Diphosphate <-> Adenosine Diphosphate + Uridine-5'-TrIphosphate  (nucleus)
   Genes: (Nme2 and Nme1) or (Nme1 and Nme2)

100. UMP kinase (UTP),nuclear
   Uridine-5'-Monophosphate + Uridine-5'-TrIphosphate <-> 2 Uridine Diphosphate  (nucleus)
   Genes: Cmpk1

101. UMP kinase (GTP),nuclear
   Guanosine-5'-Triphosphate + Uridine-5'-Monophosphate <-> Guanosine-5'-Diphosphate + Uridine Diphosphate  (nucleus)
   Genes: Cmpk1

102. Nucleoside-diphosphate kinase (ATP:GDP), nuclear, EC 2.7.4.6
   Adenosine Triphosphate + Guanosine-5'-Diphosphate <-> Adenosine Diphosphate + Guanosine-5'-Triphosphate  (nucleus)
   Genes: (Nme2 and Nme1) or (Nme1 and Nme2)

103. UMP kinase (dGTP),nuclear
   Deoxyguanosine-5'-Triphosphate + Uridine-5'-Monophosphate <-> Deoxyguanosine-5'-Diphosphate + Uridine Diphosphate  (nucleus)
   Genes: Cmpk1

104. Nucleoside-diphosphate kinase (ATP:dGDP), nuclear, EC 2.7.4.6
   Adenosine Triphosphate + Deoxyguanosine-5'-Diphosphate <-> Adenosine Diphosphate + Deoxyguanosine-5'-Triphosphate  (nucleus)
   Genes: (Nme2 and Nme1) or (Nme1 and Nme2)

105. UMP kinase  nuclear, EC 2.7.4.14, 2.7.4.22, 2.7.4.4
   Adenosine Triphosphate + Uridine-5'-Monophosphate <-> Adenosine Diphosphate + Uridine Diphosphate  (nucleus)
   Genes: Cmpk1

106. Deoxycytidine kinase, nuclear (ATP), EC 2.7.1.145, 2.7.1.213, 2.7.1.74
   Adenosine Triphosphate + Deoxycytidine <-> Adenosine Diphosphate + Deoxycytidylic Acid + Proton  (nucleus)
   Genes: Dck

107. Deoxyadenosine deaminase, extracellular, EC 3.5.4.4
   2-Deoxyadenosine + Water + Proton -> Deoxyinosine + Ammonium  (extracellular)
   Genes: Ada

108. Deoxycytidine kinase, mitochondrial (ATP), EC 2.7.1.145, 2.7.1.213, 2.7.1.74
   Adenosine Triphosphate + Deoxycytidine <-> Adenosine Diphosphate + Deoxycytidylic Acid + Proton  (mitochondrion)

109. Deoxycytidine deaminase, nuclear, EC 3.5.4.5
   Deoxycytidine + Water + Proton -> Deoxyuridine + Ammonium  (nucleus)
   Genes: Aicda

110. Deoxyguanosine kinase, EC 2.7.1.113, 2.7.1.145, 2.7.1.74
   Adenosine Triphosphate + Deoxyguanosine -> Adenosine Diphosphate + Dgmp + Proton  (mitochondrion)
   Genes: Dguok

111. Deoxyguanylate kinase (dGMP:dATP) (mitochondrial)
   Deoxyadenosine Triphosphate + Dgmp <-> Deoxyadenosine Diphosphate + Deoxyguanosine-5'-Diphosphate  (mitochondrion)

112. Nucleoside-diphosphate kinase, mitochondria, EC 2.7.4.6
   Adenosine Triphosphate + Deoxyadenosine Diphosphate -> Adenosine Diphosphate + Deoxyadenosine Triphosphate  (mitochondrion)
   Genes: Nme4 or Nme6

113. Nucleoside-diphosphate kinase (ATP:dGDP), mitochondrial, EC 2.7.4.6
   Adenosine Triphosphate + Deoxyguanosine-5'-Diphosphate -> Adenosine Diphosphate + Deoxyguanosine-5'-Triphosphate  (mitochondrion)
   Genes: Nme4 or Nme6

114. Deoxyuridine kinase (ATP:Deoxyuridine), EC 2.7.1.145, 2.7.1.21
   Adenosine Triphosphate + Deoxyuridine -> Adenosine Diphosphate + Deoxyuridine-5'-Monophosphate + Proton  (cytoplasm)
   Genes: Tk1 or Tk2

115. Nucleoside-diphosphatase (IDP), extracellular, EC 3.6.1.5, 3.6.1.6, 3.6.1.64
   Water + Inosine-5'-Diphosphate -> Proton + Inosine-5'-Monophosphate + Orthophosphate  (extracellular)
   Genes: Cant1 or Entpd1 or Entpd8 or Entpd3

116. Nucleoside-diphosphatase (UDP), endoplasmic reticulum, EC 3.1.3.2, 3.6.1.5, 3.6.1.6, 3.6.1.9
   Water + Uridine Diphosphate -> Proton + Orthophosphate + Uridine-5'-Monophosphate  (endoplasmic_reticulum)
   Genes: Cant1 or Entpd5 or Entpd4 or Entpd4b

117. Nucleoside-diphosphatase (UDP), Golgi apparatus, EC 3.1.3.2, 3.6.1.5, 3.6.1.6, 3.6.1.9
   Water + Uridine Diphosphate -> Proton + Orthophosphate + Uridine-5'-Monophosphate  (Golgi)
   Genes: Entpd4 or Entpd4b

118. Nucleoside-diphosphatase (UTP), extracellular, EC 3.1.3.2, 3.6.1.15, 3.6.1.39, 3.6.1.5
   Water + Uridine-5'-TrIphosphate -> Proton + Orthophosphate + Uridine Diphosphate  (extracellular)
   Genes: Cant1 or Entpd1 or Entpd8 or Entpd3

119. Nucleoside-diphosphatase (UDP), extracellular, EC 3.1.3.2, 3.6.1.5, 3.6.1.6, 3.6.1.9
   Water + Uridine Diphosphate -> Proton + Orthophosphate + Uridine-5'-Monophosphate  (extracellular)
   Genes: Cant1 or Entpd1 or Entpd8 or Entpd3

120. 5'-nucleotidase (UMP), extracellular, EC 3.1.3.5
   Water + Uridine-5'-Monophosphate -> Orthophosphate + Uridine  (extracellular)
   Genes: Nt5e

121. Nucleoside-diphosphate kinase (ATP dIDP), EC 2.7.4.6
   Adenosine Triphosphate + Deoxyinosine-5'-Diphosphate <-> Adenosine Diphosphate + Deoxyinosine-5'-Triphosphate  (cytoplasm)
   Genes: Nme3 or (Nme2 and Nme1) or Nme6 or Nme7

122. Nucleoside triphosphate pyrophosphorylase (ditp), EC 3.6.1.-, 3.6.1.66
   Deoxyinosine-5'-Triphosphate + Water -> 2-Deoxyinosine 5-Phosphate + Proton + Diphosphate  (cytoplasm)
   Genes: Itpa

123. 5'-nucleotidase (dIMP)
   2-Deoxyinosine 5-Phosphate + Water -> Deoxyinosine + Orthophosphate  (cytoplasm)
   Genes: Nt5c or Phex

124. Nucleoside-diphosphate kinase (ATP:dIDP), nuclear, EC 2.7.4.6
   Adenosine Triphosphate + Deoxyinosine-5'-Diphosphate <-> Adenosine Diphosphate + Deoxyinosine-5'-Triphosphate  (nucleus)
   Genes: (Nme2 and Nme1) or (Nme1 and Nme2)

125. ATP:dTDP phosphotransferase, mitochondria, EC 2.7.4.6
   Adenosine Triphosphate + Deoxythymidine-5'-Diphosphate -> Adenosine Diphosphate + Deoxythymidine-5'-Triphosphate  (mitochondrion)
   Genes: Nme4

126. Nucleoside-diphosphate kinase (ATP:dTDP), nuclear, EC 2.7.4.6
   Adenosine Triphosphate + Deoxythymidine-5'-Diphosphate <-> Adenosine Diphosphate + Deoxythymidine-5'-Triphosphate  (nucleus)
   Genes: (Nme2 and Nme1) or (Nme1 and Nme2)

127. Nucleoside-diphosphate kinase (ATP:dUDP), nuclear, EC 2.7.4.6
   Adenosine Triphosphate + Deoxyuridine-5'-Diphosphate <-> Adenosine Diphosphate + Deoxyuridine-5'-Triphosphate  (nucleus)
   Genes: (Nme2 and Nme1) or (Nme1 and Nme2)

128. DUTP diphosphatase, nuclear, EC 3.6.1.-, 3.6.1.23, 3.6.1.9
   Deoxyuridine-5'-Triphosphate + Water -> Deoxyuridine-5'-Monophosphate + Proton + Diphosphate  (nucleus)
   Genes: Dut

129. ATP:dCDP phosphotransferase, mitochondria, EC 2.7.4.6
   Adenosine Triphosphate + Deoxycytidine-5'-Diphosphate -> Adenosine Diphosphate + Deoxycytidine-5'-Triphosphate  (mitochondrion)
   Genes: Nme4

130. Nucleoside-diphosphate kinase (ATP:IDP), nuclear, EC 2.7.4.6
   Adenosine Triphosphate + Inosine-5'-Diphosphate <-> Adenosine Diphosphate + Iinosine-5'-Triphosphate  (nucleus)
   Genes: (Nme2 and Nme1) or (Nme1 and Nme2)

131. 5'-nucleotidase (CMP), extracellular, EC 3.1.3.5, 3.1.3.91
   Cytidine 5'-Monophosphate + Water -> Cytidine + Orthophosphate  (extracellular)
   Genes: Nt5e or Nt5c

132. 5'-nucleotidase (AMP), extracellular, EC 3.1.3.5
   Adenosine Monophosphate + Water -> Adenosine + Orthophosphate  (extracellular)
   Genes: Nt5e or Nt5c

133. Nucleoside-triphosphatase (GTP), EC 3.6.1.15, 3.6.1.5, 3.6.5.1, 3.6.5.2, 3.6.5.3, 3.6.5.4, 3.6.5.5, 3.6.5.6
   Guanosine-5'-Triphosphate + Water -> Guanosine-5'-Diphosphate + Proton + Orthophosphate  (extracellular)
   Genes: Cant1 or Entpd1 or Entpd8 or Entpd3

134. Nucleoside-diphosphatase (GDP), extracellular, EC 3.6.1.42, 3.6.1.5, 3.6.1.6
   Guanosine-5'-Diphosphate + Water -> Guanosine-5'-Monophosphate + Proton + Orthophosphate  (extracellular)
   Genes: Cant1 or Entpd1 or Entpd8 or Entpd3

135. 5'-nucleotidase (GMP), extracellular, EC 3.1.3.5
   Guanosine-5'-Monophosphate + Water -> Guanosine + Orthophosphate  (extracellular)
   Genes: Nt5e or Nt5c

136. 3',5'-cyclic-nucleotide phosphodiesterase,Golgi, EC 3.1.4.17, 3.1.4.53
   3,5-Cyclic Adenosine Monophosphate + Water -> Adenosine Monophosphate + Proton  (Golgi)
   Genes: Pde10a

137. 3',5'-cyclic-nucleotide phosphodiesterase, Golgi, EC 3.1.4.17, 3.1.4.35
   3,5-Cyclic Guanosine Monophosphate + Water -> Guanosine-5'-Monophosphate + Proton  (Golgi)
   Genes: Pde10a

138. Guanosine 3',5'-cyclic phosphate 5'-nucleotidohydrolase, nucleus, EC 3.1.4.17, 3.1.4.35
   3,5-Cyclic Guanosine Monophosphate + Water -> Guanosine-5'-Monophosphate + Proton  (nucleus)
   Genes: Pde9a

139. Sulfate adenylyltransferase, EC 2.7.7.4
   Adenosine Triphosphate + Proton + Sulfate -> 5-Adenylyl Sulfate + Diphosphate  (cytoplasm)
   Genes: Papss2 or Papss1

140. Adenylyl-sulfate kinase, EC 2.7.1.25
   5-Adenylyl Sulfate + Adenosine Triphosphate -> Adenosine Diphosphate + Proton + 3'-Phosphoadenylyl Sulfate  (cytoplasm)
   Genes: Papss2 or Papss1

141. 3'-Phospho-5'-adenylyl sulfate 3'-phosphohydrolase, EC 3.1.3.7
   Water + 3'-Phosphoadenylyl Sulfate -> 5-Adenylyl Sulfate + Orthophosphate  (cytoplasm)
   Genes: Bpnt1

142. Xanthine oxidase (hypoxanthine), EC 1.17.3.2
   Water + Hypoxanthine + Oxygen -> Hydrogen Peroxide + Xanthine  (cytoplasm)
   Genes: Xdh

143. Adenylate kinase, EC 2.7.4.3
   Adenosine Monophosphate + Adenosine Triphosphate <-> 2 Adenosine Diphosphate  (cytoplasm)
   Genes: Ak7 or Ak1 or Ak5 or Ak2

144. 3',5'-bisphosphate nucleotidase, EC 3.1.3.7, 3.1.3.97
   Water + Adenosine 3,5-Bismonophosphate -> Adenosine Monophosphate + Orthophosphate  (cytoplasm)
   Genes: Bpnt1

145. Deoxyuridine phosphorylase, EC 2.4.2.1, 2.4.2.2, 2.4.2.3, 2.4.2.4
   Deoxyuridine + Orthophosphate <-> 2-Deoxy-D-Ribose 1-Phosphate + Uracil  (cytoplasm)
   Genes: Pnp2 or Pnp or Upp2

146. Nucleoside diphosphate kinase  ATPIDP, EC 2.7.4.6
   Adenosine Triphosphate + Inosine-5'-Diphosphate <-> Adenosine Diphosphate + Iinosine-5'-Triphosphate  (cytoplasm)
   Genes: Nme3 or (Nme2 and Nme1) or Nme6 or Nme7

147. Nucleoside triphosphate pyrophosphorylase (itp), EC 3.6.1.-, 3.6.1.8, 3.6.1.9
   Water + Iinosine-5'-Triphosphate -> Proton + Inosine-5'-Monophosphate + Diphosphate  (cytoplasm)
   Genes: Itpa

148. Thymidine kinase (ATP:thymidine), EC 2.7.1.145, 2.7.1.21
   Adenosine Triphosphate + Thymidine -> Adenosine Diphosphate + Deoxythymidine-5'-Phosphate + Proton  (cytoplasm)
   Genes: Tk2 or Tk1

149. 5'-nucleotidase (AMP), EC 3.1.3.5
   Adenosine Monophosphate + Water -> Adenosine + Orthophosphate  (cytoplasm)
   Genes: Nt5c2 or Nt5c1b or Nt5c or Nt5c1a or Nt5c3

150. Adenosine kinase, EC 2.7.1.20, 2.7.1.74
   Adenosine + Adenosine Triphosphate -> Adenosine Diphosphate + Adenosine Monophosphate + Proton  (cytoplasm)
   Genes: Adk

151. ADPribose diphosphatase, EC 3.6.1.13
   Adenosine-5'-Diphosphate-Ribose + Water -> Adenosine Monophosphate + 2 Proton + Alpha-D-Ribose 5-Phosphate  (cytoplasm)
   Genes: Nudt5

152. Adentylate kinase  GTP, EC 2.7.4.10, 2.7.4.4
   Adenosine Monophosphate + Guanosine-5'-Triphosphate <-> Adenosine Diphosphate + Guanosine-5'-Diphosphate  (mitochondrion)
   Genes: Ak3

153. Nucleoside-diphosphate kinase (ATP:GDP), mitochondrial, EC 2.7.4.6
   Adenosine Triphosphate + Guanosine-5'-Diphosphate <-> Adenosine Diphosphate + Guanosine-5'-Triphosphate  (mitochondrion)
   Genes: Nme4 or Nme6

154. Deoxyadenosine deaminase, EC 3.5.4.4
   2-Deoxyadenosine + Water + Proton -> Deoxyinosine + Ammonium  (cytoplasm)
   Genes: Ada

155. Deoxyadenosine kinase, EC 2.7.1.145, 2.7.1.74, 2.7.1.76
   Adenosine Triphosphate + 2-Deoxyadenosine -> Adenosine Diphosphate + Deoxyadenosine Monophosphate + Proton  (cytoplasm)

156. 5'-nucleotidase (dAMP), EC 3.1.3.5, 3.1.3.89
   Deoxyadenosine Monophosphate + Water -> 2-Deoxyadenosine + Orthophosphate  (cytoplasm)
   Genes: Nt5c2 or Nt5c or Nt5c1b or Nt5c1a or Nt5c3 or Nt5e

157. Deoxyuridine kinase (ATP:Deoxyuridine), mitochondrial, EC 2.7.1.145, 2.7.1.21
   Adenosine Triphosphate + Deoxyuridine -> Adenosine Diphosphate + Deoxyuridine-5'-Monophosphate + Proton  (mitochondrion)
   Genes: Tk2

158. 5'-nucleotidase (dUMP),mitochondrial, EC 3.1.3.5, 3.1.3.89
   Deoxyuridine-5'-Monophosphate + Water -> Deoxyuridine + Orthophosphate  (mitochondrion)
   Genes: Nt5m

159. Uridylate kinase (dUMP), mitochondrial, EC 2.7.4.13, 2.7.4.4, 2.7.4.9
   Adenosine Triphosphate + Deoxyuridine-5'-Monophosphate <-> Adenosine Diphosphate + Deoxyuridine-5'-Diphosphate  (mitochondrion)
   Genes: Dtymk

160. ATP:dUDP phosphotransferase, mitochondria, EC 2.7.4.6
   Adenosine Triphosphate + Deoxyuridine-5'-Diphosphate <-> Adenosine Diphosphate + Deoxyuridine-5'-Triphosphate  (mitochondrion)
   Genes: Nme4 or Nme6

161. DUTP diphosphatase, EC 3.6.1.-, 3.6.1.23, 3.6.1.9
   Deoxyuridine-5'-Triphosphate + Water -> Deoxyuridine-5'-Monophosphate + Proton + Diphosphate  (mitochondrion)
   Genes: Dut or Itpa

162. 5'-nucleotidase (dTMP), mitochondrial, EC 3.1.3.35, 3.1.3.5, 3.1.3.89
   Deoxythymidine-5'-Phosphate + Water -> Orthophosphate + Thymidine  (mitochondrion)
   Genes: Nt5m

163. Thymidine kinase (ATP:thymidine), EC 2.7.1.145, 2.7.1.21
   Adenosine Triphosphate + Thymidine -> Adenosine Diphosphate + Deoxythymidine-5'-Phosphate + Proton  (mitochondrion)
   Genes: Tk2

164. Deoxyguanosine kinase, EC 2.7.1.113, 2.7.1.145, 2.7.1.74
   Adenosine Triphosphate + Deoxyguanosine -> Adenosine Diphosphate + Dgmp + Proton  (cytoplasm)
   Genes: Dguok

165. 5'-nucleotidase (dGMP), EC 3.1.3.5, 3.1.3.89
   Dgmp + Water -> Deoxyguanosine + Orthophosphate  (cytoplasm)
   Genes: Nt5c2 or Nt5c or Nt5c1b or Nt5c1a or Nt5c3 or Nt5e